AGORA2 Capnocytophaga ochracea F0287: Pyrimidine catabolism
Organism: Capnocytophaga ochracea F0287
16 reactions and 14 genes.

1. ATP:5-hydroxymethyldeoxycytidylate phosphotransferase (5HMDOCPT)
   2-Deoxy-5-hydroxymethylcytidine-5-diphosphate + ADP <-> 2-Deoxy-5-hydroxymethylcytidine 5-phosphate + ATP  (cytosol)
   Genes: WP_002673620.1

2. dCMP deaminase irreversible (DCMPDAi)
   dCMP + H2O + H+ -> dUMP + Ammonium  (cytosol)
   Genes: HMPREF1977_RS10770

3. 5-Nucleotidase (dUMP) (NTD1), EC 3.1.3.5, 3.1.3.89
   dUMP + H2O -> Deoxyuridine + phosphate  (cytosol)
   Genes: (HMPREF1977_RS01915 or HMPREF1977_RS01910) or HMPREF1977_RS10655

4. dCTP aminohydrolase (dUMP-forming) (DCTPAH)
   dCTP + 2 H2O -> dUMP + Ammonium + Diphosphate  (cytosol)
   Genes: HMPREF1977_RS01020 or WP_002671252.1

5. Dihydropyrimidinase (5, 6-Dihydrouracil) (DHPM1), EC 3.5.2.2
   5,6-dihydrouracil + H2O -> N-carbamoyl-beta-alaninate + H+  (cytosol)
   Genes: HMPREF1977_RS09345

6. DUTP Diphosphatase (DUTPDP), EC 3.6.1.-, 3.6.1.23, 3.6.1.9
   dUTP + H2O -> dUMP + H+ + Diphosphate  (cytosol)
   Genes: (WP_002674355.1 or HMPREF1977_RS08255) or HMPREF1977_RS04155

7. 5-Nucleotidase (dCMP) (NTD3), EC 3.1.3.5, 3.1.3.89
   dCMP + H2O -> Deoxycytidine + phosphate  (cytosol)
   Genes: HMPREF1977_RS01915 or HMPREF1977_RS01910

8. Deoxycytidine Deaminase (DCYTD), EC 3.5.4.5
   Deoxycytidine + H2O + H+ -> Deoxyuridine + Ammonium  (cytosol)
   Genes: (WP_002671252.1 or HMPREF1977_RS01020) or HMPREF1977_RS01880

9. 5-Nucleotidase (CMP) (NTD4), EC 3.1.3.5, 3.1.3.91
   CMP + H2O -> Cytidine + phosphate  (cytosol)
   Genes: HMPREF1977_RS01910 or HMPREF1977_RS01915

10. Cytidine Deaminase (CYTD), EC 3.5.4.5
   Cytidine + H2O + H+ -> Ammonium + Uridine  (cytosol)
   Genes: (HMPREF1977_RS01020 or WP_002671252.1) or HMPREF1977_RS01880

11. 5-Nucleotidase (dTMP) (NTD5), EC 3.1.3.35, 3.1.3.5, 3.1.3.89
   dTMP + H2O -> phosphate + Thymidine  (cytosol)
   Genes: HMPREF1977_RS01915 or HMPREF1977_RS01910

12. P1,P4-Bis(5-nucleosyl)-tetraphosphate nucleotidohydrolase (UP4GH), EC 3.6.1.17
   H2O + P1,P4-Bis(5-uridyl) tetraphosphate; UppppU <-> 2 H+ + UMP + UTP  (cytosol)
   Genes: HMPREF1977_RS01185

13. 5-Nucleotidase (UMP) (NTD2), EC 3.1.3.5
   H2O + UMP -> phosphate + Uridine  (cytosol)
   Genes: HMPREF1977_RS01915 or HMPREF1977_RS01910

14. 5, 6-Dihydrouracil:NAD+ Oxidoreductase (r0236), EC 1.3.1.1
   5,6-dihydrouracil + NAD+ -> H+ + NADH + uracil  (cytosol)
   Genes: WP_002675505.1

15. 5, 6-Dihydrothymine:NAD+ Oxidoreductase (r0330), EC 1.3.1.1
   H+ + NADH + Thymine -> 5,6-dihydrothymine + NAD+  (cytosol)
   Genes: WP_002675505.1

16. Dihydropyrimidinase (Dihydrothymine) (DHPM2), EC 3.5.2.2
   5,6-dihydrothymine + H2O -> 3-Ureidoisobutyrate + H+  (cytosol)
   Genes: HMPREF1977_RS09345